One subsystem of GCF_020709245.1 (pascalaldo/bigg_models_data), a genome-scale metabolic model of an organism or community that the file does not name: 4 reactions and 5 genes.
The model file names no subsystems; reactions are grouped by the subsystem or pathway that their identifiers have in BiGG, VMH, KEGG or MetaCyc, so a group may be only a fragment of its pathway.

1. Acetyl CoA C acyltransferase  decanoyl CoA, EC 2.3.1.16
   Acetyl-CoA + Decanoyl CoA ⇌ 3-Oxododecanoyl-CoA + CoA  (cytosol)

2. Acyl CoA dehydrogenase  decanoyl CoA, EC 1.3.99.3
   Decanoyl CoA + NAD+ ⇌ Trans-Dec-2-enoyl-CoA + H+ + NADH  (cytosol)
   Genes: CLOINNGCF_020709245_02160

3. Acyl-CoA dehydrogenase (hexadecanoyl-CoA)
   NAD+ + Palmitoyl-CoA (n-C16:0CoA) ⇌ H+ + Trans-Hexadec-2-enoyl-CoA + NADH  (cytosol)
   Genes: CLOINNGCF_020709245_02160

4. B-ketoacyl synthetase (n-C14:0), EC 2.3.1.41
   Acetyl-CoA + 17 H+ + 6 Malonyl CoA + 12 NADPH → 6 CO2 + 7 CoA + 5 H2O + 12 NADP+ + Tetradecanoate (n-C14:0)  (cytosol)
   Genes: (CLOINNGCF_020709245_13730 and CLOINNGCF_020709245_13735 and CLOINNGCF_020709245_13740) or (CLOINNGCF_020709245_13725 and CLOINNGCF_020709245_13730 and CLOINNGCF_020709245_13735 and CLOINNGCF_020709245_13740)

Genes: CLOINNGCF_020709245_02160, CLOINNGCF_020709245_13730, CLOINNGCF_020709245_13735, CLOINNGCF_020709245_13740, CLOINNGCF_020709245_13725

Subsystem: Lipids